Pathway: Exopolysaccharide biosynthesis - Mycobacterium canettii CIPT 140010059
KEGG pathway mce00543
Organism: Mycobacterium canettii CIPT 140010059 (Prokaryotes > Bacteria > Actinomycetota > Mycobacterium)
Projected from a reference pathway through KEGG orthologs, so not all of it need apply to this organism.
Only part of this genome's gene assignments is listed here.
Class: Metabolism > Glycan biosynthesis and metabolism

Genes:
* cysE (MCAN_23671): putative serine acetyltransferase CYSE (SAT) [K00640; EC 2.3.1.30]
* rfe (MCAN_13191): putative undecapaprenyl-phosphate alpha-N-acetylglucosaminyltransferase RFE (UDP-GlcNAc transferase) [K02851; EC 2.7.8.33, 2.7.8.35]
